jmc_AM1_KO_renamed (jeremymchacon/comets_protocols): genome-scale metabolic model of an organism or community that the file does not name
File jmc_AM1_KO_renamed.xml in the GitHub repository jeremymchacon/comets_protocols.

The model has 789 reactions, 738 metabolites and 0 genes. Metabolites by compartment: cytosol 678, extracellular space 59, periplasm 1.
The model file names no subsystems; reactions are grouped by the subsystem or pathway that their identifiers have in BiGG, VMH, KEGG or MetaCyc, so a group may be only a fragment of its pathway.

Subsystems (reactions, genes):
- Reactions with no subsystem: 179, 0
- Cofactor and Prosthetic Group Biosynthesis: 82, 0
- Exchange and demand reactions: 59, 0
- Transport: 54, 0
- Nucleotide Salvage Pathway: 34, 0
- Membrane Lipid Metabolism: 32, 0
- Alternate Carbon Metabolism: 26, 0
- Cell Envelope Biosynthesis: 23, 0
- tRNA charging: 20, 0
- Arginine and proline metabolism: 20, 0
- Glycolysis / Gluconeogenesis: 15, 0
- Valine, leucine, and isoleucine metabolism: 15, 0
- Purine and Pyrimidine Biosynthesis: 14, 0
- Tyrosine, Tryptophan, and Phenylalanine Metabolism: 12, 0
- Threonine and Lysine Metabolism: 11, 0
- Lipopolysaccharide Biosynthesis / Recycling: 10, 0
- Histidine metabolism: 10, 0
- Transport, extracellular: 10, 0
- Tetrahydramethanopterin Biosynthesis: 9, 0
- Porphyrin and chlorophyll metabolism: 9, 0
- Oxidative Phosphorylation: 8, 0
- Citric Acid Cycle: 8, 0
- Folate Metabolism: 7, 0
- Alanine and Aspartate Metabolism: 7, 0
- Glycine and Serine Metabolism: 6, 0
- Pentose phosphate pathway: 6, 0
- Methionine Metabolism: 6, 0
- Cysteine Metabolism: 6, 0
- Glycerophospholipid metabolism: 6, 0
- Purine synthesis: 3, 0
- Pyruvate metabolism: 3, 0
- Glutamate metabolism: 3, 0
- Anaplerotic Reactions: 3, 0
- Nitrogen metabolism: 3, 0
- Transport, Outer Membrane Porin: 3, 0
- Fatty Acid Degradation: 3, 0
- Amino Acid Metabolism: 2, 0
- Carbohydrates and related molecules: 2, 0
- Lipids: 2, 0
- Glycine, serine and threonine metabolism: 2, 0
- Cholesterol metabolism: 2, 0
- Central Metabolism: 2, 0
- ATP-driven transport: 2, 0
- Nucleotide interconversion: 2, 0
- One carbon pool by folate: 2, 0
- Galactose metabolism: 2, 0
- Fructose and mannose metabolism: 2, 0
- Terpenoid backbone biosynthesis: 2, 0
- Glutathione metabolism: 2, 0
- Methylglyoxal Metabolism: 2, 0
- Cell Wall/Membrane/Envelope Metabolism: 1, 0
- Riboflavin metabolism: 1, 0
- Folate biosynthesis: 1, 0
- Phenylalanine, tyrosine and tryptophan biosynthesis: 1, 0
- Amino acids and related molecules: 1, 0
- Glycine, serine, alanine, and threonine metabolism: 1, 0
- Vitamins and Cofactor Biosynthesis: 1, 0
- Tetrahydrobiopterin: 1, 0
- Glyoxylate and dicarboxylate metabolism: 1, 0
- Peptidoglycan biosynthesis: 1, 0
- Methionine and cysteine metabolism: 1, 0
- Biomass and maintenance functions: 1, 0
- Glycerolipid metabolism: 1, 0
- Propanoate metabolism: 1, 0
- Pentose and glucuronate interconversions: 1, 0
- SUCC transport: 1, 0
- Pyrimidine catabolism: 1, 0
- NAD Metabolism: 1, 0
- Urea cycle/amino group metabolism: 1, 0
- COA SYNTHESIS: 1, 0
- Glycogen and sucrose metabolism: 1, 0
- Methane metabolism: 1, 0
- Butanoate metabolism: 1, 0
- Photorespiration/Glyoxylate Degredation: 1, 0
- Sulfur metabolism: 1, 0
- UTP/CTP de novo Synthesis: 1, 0
- Sterol Metabolism: 1, 0
- Inositol phosphate metabolism: 1, 0
- Cofactor biosynthesis: Vitamin B12: 1, 0
- Vitamin B6 metabolism: 1, 0
- Peptidoglycan Metabolism: 1, 0
- Coenzymes and prosthetic groups: 1, 0
- ROS Detoxification: 1, 0
- Translation: 1, 0
- Teichoic acid biosynthesis: 1, 0
- Aminosugars metabolism: 1, 0